NAD de novo biosynthesis IV (anaerobic) in an organism or community that the file does not name
Subsystem of GCA_013009555.1 (dienerlab/2026_strain_course), a genome-scale metabolic model of an organism or community that the file does not name. It holds 6 reactions and 4 genes.

reaction | equation | compartment | EC | gene rule | PMID
rxn00105_c0: ATP:nicotinamide-nucleotide adenylyltransferase | ATP + Nicotinamide ribonucleotide <=> NAD + PPi | cytosol | 2.7.7.18 | CP046176_1_396 | -
rxn02988_c0: glycerone phosphate:iminosuccinate alkyltransferase (cyclizing) | Iminoaspartate + Glycerone-phosphate => 2 H2O + Phosphate + Quinolinate | cytosol | 2.5.1.72 | CP046176_1_4548 | -
rxn02402_c0: Nicotinate-nucleotide:pyrophosphate phosphoribosyltransferase (carboxylating) | H+ + PRPP + Quinolinate => CO2 + PPi + Nicotinate ribonucleotide | cytosol | 2.4.2.19 | CP046176_1_1053 | -
rxn02155_c0: ATP:nicotinamide-nucleotide adenylyltransferase | ATP + Nicotinate ribonucleotide <=> PPi + Deamido-NAD | cytosol | 2.7.7.18 | CP046176_1_396 | -
rxn00138_c0: deamido-NAD+:ammonia ligase (AMP-forming) | ATP + NH3 + Deamido-NAD => 2 H+ + AMP + NAD + PPi | cytosol | 6.3.5.1 | CP046176_1_1043 | -
rxn00190_c0: Deamido-NAD+:L-glutamine amido-ligase (AMP-forming) | H2O + ATP + L-Glutamine + Deamido-NAD => 2 H+ + AMP + NAD + L-Glutamate + PPi | cytosol | 6.3.5.1 | CP046176_1_1043 | -